Path2Models BMID000000140821: Glycerophospholipid metabolism
Organism: Alkaliphilus oremlandii (strain OhILAs)
22 reactions and 30 genes.
The model assigns no subsystems; reactions are grouped by the KEGG pathway of their KEGG reaction, so a group may be only a fragment of its pathway. Arrows are two-way because the pipeline did not curate directions.

- H(+) + CMP + 3-sn-phosphatidyl-L-serine <=> a CDP-diacylglycerol + L-serine in the intracellular. CDP-diacylglycerol:L-serine 3-phosphatidyltransferase (EC 2.7.8.8), encoded by Clos_0720.
- H(+) + diphosphate(3-) + a CDP-diacylglycerol <=> H(+) + a 1,2-diacylglycerol-3-phosphate + CTP(3-) in the intracellular. CTP:phosphatidate cytidyltransferase (EC 2.7.7.41), encoded by Clos_1518 or MetaCyc_GHBG_1548_MONOMER.
- a 1,2-diacylglycerol-3-phosphate + CoA <=> 1-acyl-sn-glycerol 3-phosphate + acyl-CoA in the intracellular. acyl-CoA:1-acyl-sn-glycerol-3-phosphate 2-O-acyltransferase (EC 2.3.1.51), encoded by Clos_1563 or MetaCyc_GHBG_1593_MONOMER.
- CoA + 1-acyl-sn-glycerol 3-phosphate <=> acyl-CoA + sn-glycerol 3-phosphate(2-) in the intracellular. acyl-CoA:sn-glycerol-3-phosphate 1-O-acyltransferase (EC 2.3.1.15), encoded by Clos_1400 or Clos_1451 or MetaCyc_GHBG_1481_MONOMER.
- H(+) + NADH(2-) + glycerone phosphate <=> sn-glycerol 3-phosphate(2-) + NAD(+) in the intracellular. sn-Glycerol-3-phosphate:NAD+ 2-oxidoreductase (EC 1.1.1.261, 1.1.1.8, 1.1.1.94), encoded by Clos_1401.
- H(+) + NADPH + glycerone phosphate <=> NADP(+) + sn-glycerol 3-phosphate(2-) in the intracellular. sn-Glycerol-3-phosphate:NADP+ 2-oxidoreductase (EC 1.1.1.261, 1.1.1.94), encoded by Clos_1401 or MetaCyc_GHBG_1431_MONOMER.
- H(+) + sn-glycerol 3-phosphate(2-) + FAD <=> H(+) + FADH2 + glycerone phosphate in the intracellular. sn-Glycerol-3-phosphate:(acceptor) 2-oxidoreductase (EC 1.1.5.3, 1.1.99.5), encoded by Clos_1137.
- H(+) + CMP + 3-(3-sn-phosphatidyl)-sn-glycerol 1-phosphate <=> a CDP-diacylglycerol + sn-glycerol 3-phosphate(2-) in the intracellular. CDP-diacylglycerol:sn-glycerol-3-phosphate 3-phosphatidyltransferase (EC 2.7.8.5), encoded by Clos_1541 or Clos_2039 or Clos_2686 or MetaCyc_GHBG_1571_MONOMER or MetaCyc_GHBG_2100_MONOMER.
- H(+) + CMP + a cardiolipin <=> a CDP-diacylglycerol + sn-glycerol 3-phosphate(2-) in the intracellular. CDP-diacylglycerol:phosphatidylglycerol 3-phosphatidyltransferase (EC 2.7.8.-, 2.7.8.5), encoded by Clos_0238.
- alditol + a cardiolipin <=> 2 sn-glycerol 3-phosphate(2-) in the intracellular. R07390 (EC 2.7.8.-), encoded by Clos_0238.
- H(+) + diphosphate(3-) + CDP-glycerol(2-) <=> H(+) + CTP(3-) + sn-glycerol 3-phosphate(2-) in the intracellular. CTP:sn-glycerol-3-phosphate cytidylyltransferase (EC 2.7.7.39), no gene assigned.
- H(+) + a 1,2-diacylglycerol-3-phosphate + CDP <=> 1,2-diacyl-sn-glycerol + CTP(3-) in the intracellular. CTP:1,2-diacyl-sn-glycerol 3-phosphotransferase (EC 2.7.1.174), encoded by Clos_1249.
- H(+) + a 1,2-diacylglycerol-3-phosphate + ADP <=> ATP + 1,2-diacyl-sn-glycerol in the intracellular. ATP:1,2-diacylglycerol 3-phosphotransferase (EC 2.7.1.107), encoded by Clos_1249 or MetaCyc_GHBG_1211_MONOMER or MetaCyc_GHBG_1278_MONOMER or MetaCyc_GHBG_2977_MONOMER.
- 1,2-diacyl-sn-glycerol + phosphate <=> a 1,2-diacylglycerol-3-phosphate + H2O in the intracellular. 1,2-diacyl-sn-glycerol 3-phosphate phosphohydrolase (EC 3.1.3.4, 3.1.3.81), encoded by Clos_1249.
- H(+) + a 1,2-diacyl-sn-glycero-3-phosphocholine + CMP <=> CDP-choline(1-) + 1,2-diacyl-sn-glycerol in the intracellular. CDP-choline:1,2-diacyl-sn-glycerol cholinephosphotransferase (EC 2.7.8.2), no gene assigned.
- H(+) + choline phosphate + CTP(3-) <=> H(+) + diphosphate(3-) + CDP-choline(1-) in the intracellular. CTP:choline-phosphate cytidylyltransferase (EC 2.7.7.15), no gene assigned.
- H2O + 3-(3-sn-phosphatidyl)-sn-glycerol 1-phosphate <=> sn-glycerol 3-phosphate(2-) + phosphate in the intracellular. Phosphatidylglycerophosphate phosphohydrolase (EC 3.1.3.27), no gene assigned.
- ethanolamine + 3-sn-phosphatidyl-L-serine <=> sn-glycero-3-phosphoethanolamine zwitterion + L-serine in the intracellular. L-1-phosphatidylethanolamine:L-serine phosphatidyltransferase (EC 2.7.8.29), encoded by Clos_2332.
- H(+) + 3-sn-phosphatidyl-L-serine <=> CO(2) + sn-glycero-3-phosphoethanolamine zwitterion in the intracellular. Phsophatidyl-L-serine carboxy-lyase (EC 4.1.1.65), encoded by Clos_2332 or MetaCyc_GHBG_1540_MONOMER or MetaCyc_GHBG_2393_MONOMER.
- NH4(+) + acetaldehyde <=> ethanolamine in the intracellular. ethanolamine ammonia-lyase (acetaldehyde-forming) (EC 4.3.1.7), encoded by Clos_0796 or Clos_0797 or Clos_0798 or MetaCyc_GHBG_822_MONOMER or MetaCyc_GHBG_823_MONOMER.
- H(+) + phosphoethanolamine + ADP <=> ethanolamine + ATP in the intracellular. ATP:ethanolamine O-phosphotransferase (EC 2.7.1.82), encoded by MetaCyc_GHBG_2465_MONOMER.
- H(+) + choline phosphate + ADP <=> ATP + choline in the intracellular. ATP:choline phosphotransferase (EC 2.7.1.32), encoded by MetaCyc_GHBG_2465_MONOMER.

Genes: Clos_0720, Clos_1563, MetaCyc_GHBG_1593_MONOMER, Clos_1400, Clos_1451, MetaCyc_GHBG_1481_MONOMER, Clos_1249, MetaCyc_GHBG_1211_MONOMER, MetaCyc_GHBG_1278_MONOMER, MetaCyc_GHBG_2977_MONOMER, Clos_1401, MetaCyc_GHBG_1431_MONOMER, Clos_1137, Clos_0796, Clos_0797, Clos_0798, MetaCyc_GHBG_822_MONOMER, MetaCyc_GHBG_823_MONOMER, Clos_1518, MetaCyc_GHBG_1548_MONOMER, Clos_2332, MetaCyc_GHBG_1540_MONOMER, MetaCyc_GHBG_2393_MONOMER, Clos_1541, Clos_2039, Clos_2686, MetaCyc_GHBG_1571_MONOMER, MetaCyc_GHBG_2100_MONOMER, Clos_0238, MetaCyc_GHBG_2465_MONOMER